muropeptide degradation in an organism or community that the file does not name
Subsystem of ecoli (jotech/gapseq), a genome-scale metabolic model of an organism or community that the file does not name. It holds 18 reactions and 8 genes.

- H2O + Cys-Gly => Glycine + L-Cysteine in the cytosol. L-cysteinylglycine dipeptidase (EC 3.4.11.1), encoded by NP_414772.1 or NP_418681.1.
- H2O + Carnosine <=> beta-Alanine + L-Histidine in the cytosol. Nalpha-(beta-alanyl)-L-histidine hydrolase (EC 3.4.13.18), encoded by NP_414772.1.
- H2O + Homocarnosine <=> GABA + L-Histidine in the cytosol. alpha-Aminobutyryl histidine hydrolase (EC 3.4.13.18), encoded by NP_414772.1.
- L-alanine-D-glutamate <=> L-alanine-L-glutamate in the cytosol. L-alanyl-gamma-glutamate epimerase (EC 5.1.1.20), encoded by NP_415841.4 or YP_026169.1.
- H2O + L-alanine-L-glutamate <=> L-Glutamate + L-Alanine in the cytosol. L-alanyl-gamma-L-glutamate peptidase (EC 3.4.13.18), encoded by NP_414772.1.
- H2O + two disacharide linked murein units, pentapeptide crosslinked tetrapeptide (A2pm->D-ala) (middle of chain) <=> Ala-Ala + two disacharide linked murein units, tripeptide crosslinked tetrapeptide (A2pm->D-ala) (middle of chain) in the cytosol. murein L,D-carboxypeptidase (murein5px4p) (periplasm) (EC 3.4.17.13), encoded by NP_415445.1 or NP_415710.1 or NP_416172.1 or NP_416680.1.
- H2O + two linked disacharide pentapeptide murein units (uncrosslinked, middle of chain) <=> Ala-Ala + two linked disacharide pentapeptide and tripeptide murein units (uncrosslinked, middle of chain) in the cytosol. murein L,D-carboxypeptidase (murein5p5p) (periplasm) (EC 3.4.17.13), encoded by NP_415445.1 or NP_415710.1 or NP_416172.1 or NP_416680.1.
- H2O + two linked disacharide tetrapeptide murein units (uncrosslinked, middle of chain) <=> D-Alanine + two linked disacharide tetrapeptide and tripeptide murein units (uncrosslinked, middle of chain) in the cytosol. murein L,D-carboxypeptidase (murein4p4p) (periplasm) (EC 3.4.17.13), encoded by NP_415445.1 or NP_415710.1 or NP_416172.1 or NP_416680.1.
- H2O + two linked disacharide tetrapeptide and tripeptide murein units (uncrosslinked, middle of chain) <=> D-Alanine + two linked disacharide tripeptide murein units (uncrosslinked, middle of chain) in the cytosol. murein L,D-carboxypeptidase (murein4p3p) (periplasm) (EC 3.4.17.13), encoded by NP_415445.1 or NP_415710.1 or NP_416172.1 or NP_416680.1.
- H2O + two disacharide linked murein units, pentapeptide corsslinked tripeptide (A2pm->A2pm) (middle of chain) => Ala-Ala + two disacharide linked murein units, tripeptide crosslinked tripeptide (A2pm->A2pm) (middle of chain) in the cytosol. murein L,D-carboxypeptidase (murein5px3p) (periplasm) (EC 3.4.17.13), encoded by NP_415445.1 or NP_415710.1 or NP_416172.1 or NP_416680.1.
- H2O + ala-L-asp-L => L-Alanine + L-Aspartate in the cytosol. aminopeptidase (EC 3.4.13.18), encoded by NP_414772.1.
- H2O + Gly-Met => L-Methionine + Glycine in the cytosol. aminopeptidase (EC 3.4.13.18), encoded by NP_414772.1.
- H2O + gly-asp-L => L-Aspartate + Glycine in the cytosol. aminopeptidase (EC 3.4.13.18), encoded by NP_414772.1.
- H2O + Ala-Gln => L-Glutamine + L-Alanine in the cytosol. aminopeptidase (EC 3.4.13.18), encoded by NP_414772.1.
- H2O + L-alanylglycine => L-Alanine + Glycine in the cytosol. aminopeptidase (EC 3.4.13.18), encoded by NP_414772.1.
- H2O + Ala-His => L-Alanine + L-Histidine in the cytosol. aminopeptidase (EC 3.4.13.18), encoded by NP_414772.1.
- H2O + Ala-Leu => L-Alanine + L-Leucine in the cytosol. aminopeptidase (EC 3.4.13.18), encoded by NP_414772.1.
- H2O + Gly-Gln => L-Glutamine + Glycine in the cytosol. aminopeptidase (EC 3.4.13.18), encoded by NP_414772.1.

Genes: NP_414772.1, NP_418681.1, NP_415841.4, YP_026169.1, NP_415445.1, NP_415710.1, NP_416172.1, NP_416680.1